Peptide metabolism in an organism or community that the file does not name
Subsystem of Pseudomonas_E_sp_S36_bc31_testmultiplegenomes (TheMEMOLab/SalmonMicrobialGenomeAtlas_SMGA), a genome-scale metabolic model of an organism or community that the file does not name. It holds 18 reactions and 5 genes.

1. Hydrolysis of L-alanyl-L-aspartate
   L-alanyl-L-aspartate + H2O ⇌ L-alanine + L-aspartate  (cytosol)
   Genes: (Pseudomonas_E_sp._S36_bc31__testmultiplegenomes.RAST.CDS.1646 or Pseudomonas_E_sp._S36_bc31__testmultiplegenomes.RAST.CDS.2973) or Pseudomonas_E_sp._S36_bc31__testmultiplegenomes.RAST.CDS.4390 or Pseudomonas_E_sp._S36_bc31__testmultiplegenomes.RAST.CDS.681 or Pseudomonas_E_sp._S36_bc31__testmultiplegenomes.RAST.CDS.3089

2. Hydrolysis of L-alanyl-L-glutamine
   L-alanyl-L-glutamine + H2O ⇌ L-alanine + L-glutamine  (cytosol)
   Genes: (Pseudomonas_E_sp._S36_bc31__testmultiplegenomes.RAST.CDS.1646 or Pseudomonas_E_sp._S36_bc31__testmultiplegenomes.RAST.CDS.2973) or Pseudomonas_E_sp._S36_bc31__testmultiplegenomes.RAST.CDS.4390 or Pseudomonas_E_sp._S36_bc31__testmultiplegenomes.RAST.CDS.681 or Pseudomonas_E_sp._S36_bc31__testmultiplegenomes.RAST.CDS.3089

3. Hydrolysis of L-alanyl-L-glutamate
   L-alanyl-L-glutamate + H2O ⇌ L-alanine + L-glutamate  (cytosol)
   Genes: (Pseudomonas_E_sp._S36_bc31__testmultiplegenomes.RAST.CDS.2973 or Pseudomonas_E_sp._S36_bc31__testmultiplegenomes.RAST.CDS.1646) or Pseudomonas_E_sp._S36_bc31__testmultiplegenomes.RAST.CDS.4390 or Pseudomonas_E_sp._S36_bc31__testmultiplegenomes.RAST.CDS.681 or Pseudomonas_E_sp._S36_bc31__testmultiplegenomes.RAST.CDS.3089

4. Hydrolysis of L-alanylglycine
   L-alanylglycine + H2O ⇌ L-alanine + Glycine  (cytosol)
   Genes: (Pseudomonas_E_sp._S36_bc31__testmultiplegenomes.RAST.CDS.2973 or Pseudomonas_E_sp._S36_bc31__testmultiplegenomes.RAST.CDS.1646) or Pseudomonas_E_sp._S36_bc31__testmultiplegenomes.RAST.CDS.4390 or Pseudomonas_E_sp._S36_bc31__testmultiplegenomes.RAST.CDS.681 or Pseudomonas_E_sp._S36_bc31__testmultiplegenomes.RAST.CDS.3089

5. Hydrolysis of L-alanyl-L-histidine
   L-alanyl-L-histidine + H2O ⇌ L-alanine + L-histidine  (cytosol)
   Genes: (Pseudomonas_E_sp._S36_bc31__testmultiplegenomes.RAST.CDS.1646 or Pseudomonas_E_sp._S36_bc31__testmultiplegenomes.RAST.CDS.2973) or Pseudomonas_E_sp._S36_bc31__testmultiplegenomes.RAST.CDS.4390 or Pseudomonas_E_sp._S36_bc31__testmultiplegenomes.RAST.CDS.681 or Pseudomonas_E_sp._S36_bc31__testmultiplegenomes.RAST.CDS.3089

6. Hydrolysis of L-alanyl-L-leucine
   L-alanyl-L-leucine + H2O ⇌ L-alanine + L-leucine  (cytosol)
   Genes: (Pseudomonas_E_sp._S36_bc31__testmultiplegenomes.RAST.CDS.1646 or Pseudomonas_E_sp._S36_bc31__testmultiplegenomes.RAST.CDS.2973) or Pseudomonas_E_sp._S36_bc31__testmultiplegenomes.RAST.CDS.4390 or Pseudomonas_E_sp._S36_bc31__testmultiplegenomes.RAST.CDS.681 or Pseudomonas_E_sp._S36_bc31__testmultiplegenomes.RAST.CDS.3089

7. Hydrolysis of L-alanyl-L-threonine
   L-alanyl-L-threonine + H2O ⇌ L-alanine + L-threonine  (cytosol)
   Genes: (Pseudomonas_E_sp._S36_bc31__testmultiplegenomes.RAST.CDS.2973 or Pseudomonas_E_sp._S36_bc31__testmultiplegenomes.RAST.CDS.1646) or Pseudomonas_E_sp._S36_bc31__testmultiplegenomes.RAST.CDS.4390 or Pseudomonas_E_sp._S36_bc31__testmultiplegenomes.RAST.CDS.681 or Pseudomonas_E_sp._S36_bc31__testmultiplegenomes.RAST.CDS.3089

8. Hydrolysis of L-methionyl-L-alanine
   H2O + L-methionyl-L-alanine ⇌ L-alanine + L-methionine  (cytosol)
   Genes: (Pseudomonas_E_sp._S36_bc31__testmultiplegenomes.RAST.CDS.1646 or Pseudomonas_E_sp._S36_bc31__testmultiplegenomes.RAST.CDS.2973) or Pseudomonas_E_sp._S36_bc31__testmultiplegenomes.RAST.CDS.4390 or Pseudomonas_E_sp._S36_bc31__testmultiplegenomes.RAST.CDS.681 or Pseudomonas_E_sp._S36_bc31__testmultiplegenomes.RAST.CDS.3089

9. Hydrolysis of Glycyl-L-methionine
   Glycyl-L-methionine + H2O ⇌ Glycine + L-methionine  (cytosol)
   Genes: (Pseudomonas_E_sp._S36_bc31__testmultiplegenomes.RAST.CDS.1646 or Pseudomonas_E_sp._S36_bc31__testmultiplegenomes.RAST.CDS.2973) or Pseudomonas_E_sp._S36_bc31__testmultiplegenomes.RAST.CDS.4390 or Pseudomonas_E_sp._S36_bc31__testmultiplegenomes.RAST.CDS.681 or Pseudomonas_E_sp._S36_bc31__testmultiplegenomes.RAST.CDS.3089

10. Hydrolysis of Glycyl-L-asparagine
   Glycyl-L-asparagine + H2O ⇌ L-asparagine + Glycine  (cytosol)
   Genes: (Pseudomonas_E_sp._S36_bc31__testmultiplegenomes.RAST.CDS.1646 or Pseudomonas_E_sp._S36_bc31__testmultiplegenomes.RAST.CDS.2973) or Pseudomonas_E_sp._S36_bc31__testmultiplegenomes.RAST.CDS.4390 or Pseudomonas_E_sp._S36_bc31__testmultiplegenomes.RAST.CDS.681 or Pseudomonas_E_sp._S36_bc31__testmultiplegenomes.RAST.CDS.3089

11. Hydrolysis of Glycyl-L-aspartate
   Glycyl-L-aspartate + H2O ⇌ L-aspartate + Glycine  (cytosol)
   Genes: (Pseudomonas_E_sp._S36_bc31__testmultiplegenomes.RAST.CDS.1646 or Pseudomonas_E_sp._S36_bc31__testmultiplegenomes.RAST.CDS.2973) or Pseudomonas_E_sp._S36_bc31__testmultiplegenomes.RAST.CDS.4390 or Pseudomonas_E_sp._S36_bc31__testmultiplegenomes.RAST.CDS.681 or Pseudomonas_E_sp._S36_bc31__testmultiplegenomes.RAST.CDS.3089

12. Hydrolysis of Glycyl-L-glutamine
   Glycyl-L-glutamine + H2O ⇌ L-glutamine + Glycine  (cytosol)
   Genes: (Pseudomonas_E_sp._S36_bc31__testmultiplegenomes.RAST.CDS.1646 or Pseudomonas_E_sp._S36_bc31__testmultiplegenomes.RAST.CDS.2973) or Pseudomonas_E_sp._S36_bc31__testmultiplegenomes.RAST.CDS.4390 or Pseudomonas_E_sp._S36_bc31__testmultiplegenomes.RAST.CDS.681 or Pseudomonas_E_sp._S36_bc31__testmultiplegenomes.RAST.CDS.3089

13. Hydrolysis of Glycyl-L-glutamate
   Glycyl-L-glutamate + H2O ⇌ L-glutamate + Glycine  (cytosol)
   Genes: (Pseudomonas_E_sp._S36_bc31__testmultiplegenomes.RAST.CDS.1646 or Pseudomonas_E_sp._S36_bc31__testmultiplegenomes.RAST.CDS.2973) or Pseudomonas_E_sp._S36_bc31__testmultiplegenomes.RAST.CDS.4390 or Pseudomonas_E_sp._S36_bc31__testmultiplegenomes.RAST.CDS.681 or Pseudomonas_E_sp._S36_bc31__testmultiplegenomes.RAST.CDS.3089

14. Hydrolysis of Glycylleucine, EC 3.4.11.2
   Glycylleucine + H2O ⇌ Glycine + L-leucine  (cytosol)
   Genes: (Pseudomonas_E_sp._S36_bc31__testmultiplegenomes.RAST.CDS.1646 or Pseudomonas_E_sp._S36_bc31__testmultiplegenomes.RAST.CDS.2973) or Pseudomonas_E_sp._S36_bc31__testmultiplegenomes.RAST.CDS.4390 or Pseudomonas_E_sp._S36_bc31__testmultiplegenomes.RAST.CDS.681 or Pseudomonas_E_sp._S36_bc31__testmultiplegenomes.RAST.CDS.3089

15. Hydrolysis of Glycylphenylalanine, EC 3.4.11.2, 3.4.13
   Glycylphenylalanine + H2O ⇌ Glycine + L-phenylalanine  (cytosol)
   Genes: (Pseudomonas_E_sp._S36_bc31__testmultiplegenomes.RAST.CDS.2973 or Pseudomonas_E_sp._S36_bc31__testmultiplegenomes.RAST.CDS.1646) or Pseudomonas_E_sp._S36_bc31__testmultiplegenomes.RAST.CDS.4390 or Pseudomonas_E_sp._S36_bc31__testmultiplegenomes.RAST.CDS.681 or Pseudomonas_E_sp._S36_bc31__testmultiplegenomes.RAST.CDS.3089

16. Hydrolysis of Prolylglycine, EC 3.4.13.18
   Glycylproline + H2O ⇌ Glycine + L-proline  (cytosol)
   Genes: (Pseudomonas_E_sp._S36_bc31__testmultiplegenomes.RAST.CDS.1646 or Pseudomonas_E_sp._S36_bc31__testmultiplegenomes.RAST.CDS.2973) or Pseudomonas_E_sp._S36_bc31__testmultiplegenomes.RAST.CDS.4390 or Pseudomonas_E_sp._S36_bc31__testmultiplegenomes.RAST.CDS.681 or Pseudomonas_E_sp._S36_bc31__testmultiplegenomes.RAST.CDS.3089

17. Hydrolysis of Glycyl-L-tyrosine
   Glycyl-L-tyrosine + H2O ⇌ Glycine + L-tyrosine  (cytosol)
   Genes: (Pseudomonas_E_sp._S36_bc31__testmultiplegenomes.RAST.CDS.1646 or Pseudomonas_E_sp._S36_bc31__testmultiplegenomes.RAST.CDS.2973) or Pseudomonas_E_sp._S36_bc31__testmultiplegenomes.RAST.CDS.4390 or Pseudomonas_E_sp._S36_bc31__testmultiplegenomes.RAST.CDS.681 or Pseudomonas_E_sp._S36_bc31__testmultiplegenomes.RAST.CDS.3089

18. Gly-Cys aminopeptidase
   Gly-Cys + H2O → L-cysteine + Glycine  (cytosol)
   Genes: (Pseudomonas_E_sp._S36_bc31__testmultiplegenomes.RAST.CDS.2973 or Pseudomonas_E_sp._S36_bc31__testmultiplegenomes.RAST.CDS.1646) or Pseudomonas_E_sp._S36_bc31__testmultiplegenomes.RAST.CDS.4390 or Pseudomonas_E_sp._S36_bc31__testmultiplegenomes.RAST.CDS.681 or Pseudomonas_E_sp._S36_bc31__testmultiplegenomes.RAST.CDS.3089